AGORA2 Salmonella enterica subsp enterica serovar Enteritidis str SARB17: Fatty acid biosynthesis
Organism: Salmonella enterica subsp enterica serovar Enteritidis str SARB17
3 reactions and 2 genes.

1. 3-Hydroxy-OPC4-CoA :NAD+ Oxidoreductase (HOPC4OR)
   3-Hydroxy-OPC4-CoA + NAD+ <-> 3-Oxo-OPC4-CoA + H+ + NADH  (cytosol)
   Genes: SEEERB17_RS29095 or SEEERB17_RS27795

2. 3-Hydroxy-OPC6-CoA:NAD+ Oxidoreductase (HOPC6OR)
   3-Hydroxy-OPC6-CoA + NAD+ <-> 3-Oxo-OPC6-CoA + H+ + NADH  (cytosol)
   Genes: SEEERB17_RS29095 or SEEERB17_RS27795

3. 3-Hydroxy-OPC8-CoA:NAD+ Oxidoreductase (HOPC8OR)
   3-Hydroxy-OPC8-CoA + NAD+ <-> 3-Oxo-OPC8-CoA + H+ + NADH  (cytosol)
   Genes: SEEERB17_RS29095 or SEEERB17_RS27795